A KEGG organism pathway
Organism: Candidatus Moranella endobia PCVAL (Prokaryotes > Bacteria > Enterobacteria > Moranella)
Derived from the reference map by orthology, which does not show that the pathway is active here.
Only part of this genome's gene assignments is listed here.

[Reactions]
trans,trans-Farnesyl diphosphate => di-trans,poly-cis-Undecaprenyl diphosphate. trans,trans-Farnesyl diphosphate + 8 Isopentenyl diphosphate <=> di-trans,poly-cis-Undecaprenyl diphosphate + 8 Diphosphate (R06447, EC 2.5.1.31). Catalysed by undecaprenyl diphosphate synthase: uppS (MPC_166).

This pathway is Terpenoid backbone biosynthesis - Candidatus Moranella endobia PCVAL.
KEGG pathway meo00900
Class: Metabolism > Metabolism of terpenoids and polyketides
